Cardiolipin Biosynthesis CL(i-12:0/a-17:0/a-21:0/i-24:0) (SMP0050180, PW051088)

Organism: Homo sapiens
Category: Disease

Description:
Cardiolipin (CL) is an important component of the inner mitochondrial membrane where it constitutes about 20% of the total lipid composition. It is essential for the optimal function of numerous enzymes that are involved in mitochondrial energy metabolism. (Wikipedia) Cardiolipin biosynthesis occurs mainly in the mitochondria, but there also exists an alternative synthesis route for CDP-diacylglycerol that takes place in the endoplasmic reticulum. This second route may supplement this pathway. All membrane-localized enzymes are coloured dark green in the image. First, dihydroxyacetone phosphate (or glycerone phosphate) from glycolysis is used by the cytosolic enzyme glycerol-3-phosphate dehydrogenase [NAD(+)] to synthesize sn-glycerol 3-phosphate. Second, the mitochondrial outer membrane enzyme glycerol-3-phosphate acyltransferase esterifies an acyl-group to the sn-1 position of sn-glycerol 3-phosphate to form 1-acyl-sn-glycerol 3-phosphate (lysophosphatidic acid or LPA). Third, the enzyme 1-acyl-sn-glycerol-3-phosphate acyltransferase converts LPA into phosphatidic acid (PA or 1,2-diacyl-sn-glycerol 3-phosphate) by esterifying an acyl-group to the sn-2 position of the glycerol backbone. PA is then transferred to the inner mitochondrial membrane to continue cardiolipin synthesis. Fourth, magnesium-dependent phosphatidate cytidylyltransferase catalyzes the conversion of PA into CDP-diacylglycerol. Fifth, CDP-diacylglycerol--glycerol-3-phosphate 3-phosphatidyltransferase synthesizes phosphatidylglycerophosphate (PGP). Sixth, phosphatidylglycerophosphatase and protein-tyrosine phosphatase dephosphorylates PGP to form phosphatidylglycerol (PG). Last, cardiolipin synthase catalyzes the synthesis of cardiolipin by transferring a phosphatidyl group from a second CDP-diacylglycerol to PG. It requires a divalent metal cation cofactor. Newly synthesized cardiolipins undergo remodeling, a process carried out by the enzyme tafazzin. A mutated tafazzin gene disrupts this post-synthetic remodeling and causes Barth syndrome (BTHS), an X-linked human disease (PMID: 16973164). BTHS patients seem to lack acyl specificity and consequently, many potential cardiolipin species can exist (PMID: 16226238).

Steps:
1. NADH + Dihydroxyacetone phosphate + Hydrogen Ion => NAD + Glycerol 3-phosphate; catalysed by Glycerol-3-phosphate dehydrogenase [NAD(+)], cytoplasmic (GPD1)
2. Isododecanoyl-CoA + Glycerol 3-phosphate => Coenzyme A + LPA(i-12:0/0:0); catalysed by Glycerol-3-phosphate acyltransferase 1, mitochondrial (GPAM)
3. LPA(i-12:0/0:0) + Anteisoheptadecanoyl-CoA => Coenzyme A + PA(i-12:0/a-17:0); catalysed by 1-acyl-sn-glycerol-3-phosphate acyltransferase epsilon (AGPAT5)
4. Cytidine triphosphate + PA(i-12:0/a-17:0) => CDP-DG(i-12:0/a-17:0) + Pyrophosphate; catalysed by Phosphatidate cytidylyltransferase 2 (CDS2); EC 2.7.7.41
5. CDP-DG(i-12:0/a-17:0) + Glycerol 3-phosphate => Cytidine monophosphate + PGP(i-12:0/a-17:0); catalysed by CDP-diacylglycerol--glycerol-3-phosphate 3-phosphatidyltransferase, mitochondrial (PGS1); EC 2.7.8.5
6. Water + PGP(i-12:0/a-17:0) => Phosphate + PG(i-12:0/a-17:0); catalysed by Phosphatidylglycerophosphatase and protein-tyrosine phosphatase 1 (PTPMT1)
7. CDP-DG(a-21:0/i-24:0) + PG(i-12:0/a-17:0) => Cytidine monophosphate + CL(i-12:0/a-17:0/a-21:0/i-24:0); catalysed by Cardiolipin synthase (CRLS1)

Linked pathways:
Glycolysis via Dihydroxyacetone phosphate

Proteins:
Phosphatidate cytidylyltransferase 2 (CDS2, O95674); Cardiolipin synthase (CRLS1, Q9UJA2); CDP-diacylglycerol--glycerol-3-phosphate 3-phosphatidyltransferase, mitochondrial (PGS1, Q32NB8); Glycerol-3-phosphate acyltransferase 1, mitochondrial (GPAM, Q9HCL2); Glycerol-3-phosphate dehydrogenase [NAD(+)], cytoplasmic (GPD1, P21695); Phosphatidylglycerophosphatase and protein-tyrosine phosphatase 1 (PTPMT1, Q8WUK0); 1-acyl-sn-glycerol-3-phosphate acyltransferase epsilon (AGPAT5, Q9NUQ2)

Metabolites:
Anteisoheptadecanoyl-CoA; CDP-DG(a-21:0/i-24:0); CDP-DG(i-12:0/a-17:0); CL(i-12:0/a-17:0/a-21:0/i-24:0); Coenzyme A; Cytidine monophosphate; Cytidine triphosphate; Dihydroxyacetone phosphate; Glycerol 3-phosphate; Hydrogen Ion; Isododecanoyl-CoA; LPA(i-12:0/0:0); NAD; NADH; PA(i-12:0/a-17:0); PG(i-12:0/a-17:0); PGP(i-12:0/a-17:0); Phosphate; Pyrophosphate; Water

References:
PMID 16678169, PMID 21173190, PMID 22409430, PMID 18238778, PMID 16460752, PMID 24549054, PMID 7772607, PMID 14702039, PMID 17974005